Path2Models BMID000000141134: Fatty acid degradation
Organism: Clostridium cellulovorans (strain ATCC 35296 / DSM 3052 / OCM 3 / 743B)
10 reactions and 11 genes.
The model assigns no subsystems; reactions are grouped by the KEGG pathway of their KEGG reaction, so a group may be only a fragment of its pathway. Arrows are two-way because the pipeline did not curate directions.

1. Butanoyl-CoA:oxygen 2-oxidoreductase, EC 1.3.3.6, 1.3.8.1, 1.3.8.7, 1.3.99.-, 1.3.99.2, 1.3.99.3
   H(+) + crotonoyl-CoA(4-) + FADH2 <-> H(+) + butanoyl-CoA + FAD  (intracellular)
   Genes: Clocel_2975

2. butanoyl-CoA:acetyl-CoA C-butanoyltransferase, EC 2.3.1.155, 2.3.1.16, 2.3.1.9
   CoA + 3-oxohexanoyl-CoA <-> acetyl-CoA(4-) + butanoyl-CoA  (intracellular)
   Genes: Clocel_0192 or Clocel_3058

3. Acetyl-CoA:acetyl-CoA C-acetyltransferase, EC 2.3.1.16, 2.3.1.9
   CoA + acetoacetyl-CoA(4-) <-> 2 acetyl-CoA(4-)  (intracellular)
   Genes: Clocel_0192 or Clocel_3058

4. Hexanoyl-CoA:(acceptor) 2,3-oxidoreductase, EC 1.3.3.6, 1.3.8.1, 1.3.8.7, 1.3.8.8, 1.3.99.-, 1.3.99.13, 1.3.99.2, 1.3.99.3
   H(+) + FADH2 + trans-hex-2-enoyl-CoA <-> H(+) + hexanoyl-CoA + FAD  (intracellular)
   Genes: Clocel_2975

5. Palmitate:CoA ligase (AMP-forming), EC 6.2.1.12, 6.2.1.3
   diphosphate(3-) + AMP + palmitoyl-CoA <-> palmitate + CoA + ATP  (intracellular)
   Genes: Clocel_3124

6. (S)-3-Hydroxybutanoyl-CoA hydro-lyase, EC 4.2.1.-, 4.2.1.116, 4.2.1.17, 4.2.1.55
   H2O + crotonoyl-CoA(4-) <-> (S)-3-hydroxybutanoyl-CoA(4-)  (intracellular)
   Genes: Clocel_2976 or MetaCyc_GIXD_3058_MONOMER

7. (S)-3-Hydroxybutanoyl-CoA:NAD+ oxidoreductase, EC 1.1.1.157, 1.1.1.211, 1.1.1.35
   H(+) + NADH(2-) + acetoacetyl-CoA(4-) <-> (S)-3-hydroxybutanoyl-CoA(4-) + NAD(+)  (intracellular)
   Genes: Clocel_2629 or Clocel_2972

8. primary_alcohol:NAD+ oxidoreductase, EC 1.1.1.1, 1.1.1.71
   H(+) + NADH(2-) + aldehyde <-> NAD(+) + a primary alcohol  (intracellular)
   Genes: Clocel_2402 or Clocel_3267

9. Aldehyde:NAD+ oxidoreductase, EC 1.2.1.3, 1.2.1.5
   H2O + aldehyde + NAD(+) <-> 2 H(+) + NADH(2-) + fatty acid anion  (intracellular)
   Genes: MetaCyc_GIXD_666_MONOMER

10. (S)-Hydroxydecanoyl-CoA hydro-lyase, EC 4.2.1.17, 4.2.1.74
   H2O + trans-dec-2-enoyl-CoA <-> (S)-3-hydroxydecanoyl-CoA  (intracellular)
   Genes: MetaCyc_GIXD_3058_MONOMER